Proline biosynthesis in Saccharomyces cerevisiae
Subsystem of S. cerevisiae genome-scale model (bheavner/yeast_models), a genome-scale metabolic model of Saccharomyces cerevisiae. It holds 9 reactions.

1. Glutamate 5-kinase, EC 2.7.2.11
   ATP + L-glutamate => ADP + D-alpha-glutamyl phosphate  (cytoplasm)

2. Gamma-glutamyl phosphate reductase, EC 1.2.1.41
   D-alpha-glutamyl phosphate + NADH => L-glutamate 5-semialdehyde + NAD(+) + phosphate  (cytoplasm)

3. Spontaneous conversion
   L-glutamate 5-semialdehyde <=> (S)-1-pyrroline-5-carboxylate  (cytoplasm)

4. Pyrroline-5-carboxylate reductase, EC 1.5.1.2
   (S)-1-pyrroline-5-carboxylate + NADPH => L-proline + NADP(+)  (cytoplasm)

5. Gamma-glutamyl phosphate reductase, EC 1.2.1.41
   D-alpha-glutamyl phosphate + NADPH => L-glutamate 5-semialdehyde + NADP(+) + phosphate  (cytoplasm)

6. Spontaneous conversion
   L-glutamate 5-semialdehyde <=> (S)-1-pyrroline-5-carboxylate  (mitochondrion)

7. Pyrroline-5-carboxylate reductase, EC 1.5.1.2
   L-1-pyrroline-3-hydroxy-5-carboxylate + NADPH => NADP(+) + trans-4-hydroxy-L-proline  (cytoplasm)

8. Pyrroline-5-carboxylate reductase, EC 1.5.1.2
   L-1-pyrroline-3-hydroxy-5-carboxylate + NADH => NAD(+) + trans-4-hydroxy-L-proline  (cytoplasm)

9. Proline oxidase, mitochondrial, EC 1.5.99.8
   L-proline + NAD(+) => (S)-1-pyrroline-5-carboxylate + NADH  (mitochondrion)